Path2Models BMID000000140968: Aminoacyl-tRNA biosynthesis
Organism: Escherichia coli (strain 55989 / EAEC)
23 reactions and 52 genes.
The model assigns no subsystems; reactions are grouped by the KEGG pathway of their KEGG reaction, so a group may be only a fragment of its pathway. Arrows are two-way because the pipeline did not curate directions.

- H(+) + phosphate + L-selenocysteinyl-tRNA(Sec) <=> selenophosphate + L-seryl-tRNA(Sec) in the intracellular. selenophosphate:L-seryl-tRNASec selenium transferase (EC 2.9.1.1), encoded by EC55989_4049 or MetaCyc_GJOM_4118_MONOMER.
- H(+) + ATP + L-serine + tRNA(Sec) <=> diphosphate(3-) + AMP + L-seryl-tRNA(Sec) in the intracellular. L-serine:tRNASec ligase (AMP-forming) (EC 6.1.1.11), encoded by EC55989_0938 or MetaCyc_GJOM_957_MONOMER.
- ATP + L-glutamate + tRNA(Glu) <=> diphosphate(3-) + AMP + L-glutamyl-tRNA(Glu) in the intracellular. L-glutamate:tRNA(Glu) ligase (AMP-forming) (EC 6.1.1.17, 6.1.1.24), encoded by EC55989_2693 or MetaCyc_GJOM_2743_MONOMER.
- H(+) + diphosphate(3-) + AMP + L-isoleucyl-tRNA(Ile) <=> L-isoleucine zwitterion + ATP + tRNA(Ile) in the intracellular. L-Isoleucine:tRNA(Ile) ligase (AMP-forming) (EC 6.1.1.5), encoded by EC55989_0025 or MetaCyc_GJOM_25_MONOMER or MetaCyc_GJOM_186_MONOMER.
- H(+) + diphosphate(3-) + AMP + Asn-tRNA(Asn) <=> L-asparagine zwitterion + ATP + tRNA(Asn) in the intracellular. L-Asparagine:tRNA(Asn) ligase (AMP-forming) (EC 6.1.1.22), encoded by EC55989_0979 or MetaCyc_GJOM_996_MONOMER.
- H(+) + diphosphate(3-) + AMP + L-histidyl-tRNA(His) <=> L-histidine zwitterion + ATP + tRNA(His) in the intracellular. L-Histidine:tRNA(His) ligase (AMP-forming) (EC 6.1.1.21), encoded by EC55989_2799 or MetaCyc_GJOM_2853_MONOMER.
- H(+) + diphosphate(3-) + AMP + L-phenylalanyl-tRNA(Phe) <=> ATP + tRNA(Phe) + L-phenylalanine in the intracellular. L-Phenylalanine:tRNA(Ala) ligase (AMP-forming) (EC 6.1.1.20), encoded by EC55989_1881 or EC55989_1882 or MetaCyc_GJOM_1917_MONOMER or MetaCyc_GJOM_1918_MONOMER.
- 2 H(+) + diphosphate(3-) + AMP + Arg-tRNA(Arg) <=> ATP + L-argininium(1+) + tRNA(Arg) in the intracellular. L-Arginine:tRNA(Arg) ligase (AMP-forming) (EC 6.1.1.19), encoded by EC55989_2055 or MetaCyc_GJOM_2091_MONOMER.
- H(+) + diphosphate(3-) + AMP + Gln-tRNA(Gln) <=> ATP + L-glutamine zwitterion + tRNA(Gln) in the intracellular. L-Glutamine:tRNA(Gln) ligase (AMP-forming) (EC 6.1.1.18), encoded by EC55989_0666 or MetaCyc_GJOM_680_MONOMER.
- H(+) + ATP + L-cysteine zwitterion + tRNA(Cys) <=> diphosphate(3-) + AMP + L-cysteinyl-tRNA(Cys) in the intracellular. L-Cysteine:tRNA(Cys) ligase (AMP-forming) (EC 6.1.1.16), encoded by EC55989_0540 or MetaCyc_GJOM_547_MONOMER.
- H(+) + diphosphate(3-) + AMP + glycyl-tRNA(Gly) <=> glycine + ATP + tRNA(Gly) in the intracellular. glycine:tRNA(Gly) ligase (AMP-forming) (EC 6.1.1.14), encoded by EC55989_4013 or EC55989_4014 or MetaCyc_GJOM_4083_MONOMER or MetaCyc_GJOM_4084_MONOMER.
- ATP + L-aspartate(1-) + tRNA(Asp) <=> diphosphate(3-) + AMP + L-aspartyl-tRNA(Asn) in the intracellular. L-Aspartate:tRNA(Asp) ligase (AMP-forming) (EC 6.1.1.12, 6.1.1.23), encoded by EC55989_2045 or MetaCyc_GJOM_2081_MONOMER.
- H(+) + diphosphate(3-) + AMP + L-seryl-tRNA(Ser) <=> ATP + L-serine + tRNA(Ser) in the intracellular. L-Serine:tRNA(Ser) ligase (AMP-forming) (EC 6.1.1.11), encoded by EC55989_0938 or MetaCyc_GJOM_957_MONOMER.
- H(+) + diphosphate(3-) + AMP + Met-tRNA(Met) <=> ATP + L-methionine zwitterion + tRNA(Met) in the intracellular. L-Methionine:tRNAMet ligase (AMP-forming) (EC 6.1.1.10), encoded by EC55989_2369 or MetaCyc_GJOM_2421_MONOMER.
- H(+) + diphosphate(3-) + AMP + L-valyl-tRNA(Val) <=> L-valine zwitterion + ATP + tRNA(Val) in the intracellular. L-Valine:tRNAVal ligase (AMP-forming) (EC 6.1.1.9), encoded by EC55989_4816 or MetaCyc_GJOM_4888_MONOMER.
- H(+) + diphosphate(3-) + AMP + Ala-tRNA(Ala) <=> ATP + L-alanine zwitterion + tRNA(Ala) in the intracellular. L-Alanine:tRNA(Ala) ligase (AMP-forming) (EC 6.1.1.7), encoded by EC55989_2959 or MetaCyc_GJOM_3025_MONOMER.
- H(+) + ATP + L-lysinium(1+) + MNXM95609 <=> diphosphate(3-) + AMP + L-lysyl-tRNA(Lys) in the intracellular. L-Lysine:tRNALys ligase (AMP-forming) (EC 6.1.1.6), encoded by EC55989_3176 or EC55989_4622 or EC55989_4712 or MetaCyc_GJOM_4784_MONOMER or MetaCyc_GJOM_3244_MONOMER or MetaCyc_GJOM_4690_MONOMER.
- H(+) + diphosphate(3-) + AMP + Leu-tRNA(Leu) <=> L-leucine zwitterion + ATP + tRNA(Leu) in the intracellular. L-Leucine:tRNA(Leu) ligase (AMP-forming) (EC 6.1.1.4), encoded by EC55989_0634 or MetaCyc_GJOM_641_MONOMER.
- H(+) + diphosphate(3-) + AMP + L-threonyl-tRNA(Thr) <=> L-threonine zwitterion + ATP + tRNA(Thr) in the intracellular. L-Threonine:tRNA(Thr) ligase (AMP-forming) (EC 6.1.1.3), encoded by EC55989_1886 or MetaCyc_GJOM_1923_MONOMER.
- H(+) + diphosphate(3-) + AMP + L-tryptophyl-tRNA(Trp) <=> ATP + tRNA(Trp) + L-tryptophan zwitterion in the intracellular. L-Tryptophan -tRNA(Trp) ligase (AMP-forming) (EC 6.1.1.2), encoded by EC55989_3789 or MetaCyc_GJOM_3862_MONOMER.
- H(+) + diphosphate(3-) + AMP + L-tyrosyl-tRNA(Tyr) <=> ATP + L-tyrosine zwitterion + tRNA(Tyr) in the intracellular. L-Tyrosine:tRNA(Tyr) ligase (AMP-forming) (EC 6.1.1.1), encoded by EC55989_1805 or MetaCyc_GJOM_1838_MONOMER.
- H(+) + diphosphate(3-) + AMP + L-prolyl-tRNA(Pro) <=> L-proline + ATP + tRNA(Pro) in the intracellular. L-proline:tRNA(Pro) ligase (AMP-forming) (EC 6.1.1.15), encoded by EC55989_0192 or MetaCyc_GJOM_195_MONOMER.
- (6S)-5,6,7,8-tetrahydrofolate + N-formylmethionyl-tRNA(fMet) <=> 10-formyltetrahydrofolate(2-) + Met-tRNA(Met) in the intracellular. 10-Formyltetrahydrofolate:L-methionyl-tRNA N-formyltransferase (EC 2.1.2.9), encoded by EC55989_3704.